Lipopolysaccharide biosynthesis in Serratia fonticola
Subsystem of KBase model GCF_001514455.1, a genome-scale metabolic model of Serratia fonticola. It holds 18 reactions and 17 genes.
The model file names no subsystems; reactions are grouped by the subsystem or pathway that their identifiers have in BiGG, VMH, KEGG or MetaCyc, so a group may be only a fragment of its pathway.

1. phosphoenolpyruvate:D-arabinose-5-phosphate C-(1-carboxyvinyl)transferase (phosphate-hydrolysing, 2-carboxy-2-oxoethyl-forming) (rxn02331_c0), EC 2.5.1.55, 4.1.2.16
   H2O + Phosphoenolpyruvate + D-Arabinose5-phosphate => Phosphate + 3-Deoxy-D-manno-octulosonate8-phosphate  (cytosol)
   Genes: AV650_RS18715

2. 3-Deoxy-D-manno-octulosonate-8-phosphate 8-phosphohydrolase (rxn02404_c0), EC 3.1.3.45
   H2O + 3-Deoxy-D-manno-octulosonate8-phosphate => Phosphate + KDO  (cytosol)
   Genes: AV650_RS00235 and AV650_RS27065

3. CTP:3-deoxy-D-manno-octulosonate cytidylyltransferase (rxn02405_c0), EC 2.7.7.38
   CTP + KDO => PPi + H+ + CMP-KDO  (cytosol)
   Genes: AV650_RS13320

4. CMP-3-deoxy-D-manno-oct-2-ulosonate:lipid IVA 3-deoxy-D-manno-oct-2-ulosonate transferase (rxn03182_c0), EC 2.4.99.12
   CMP-KDO + Lipid IV(A) => CMP + H+ + KDO-lipid IV(A)  (cytosol)

5. CMP-3-deoxy-D-manno-oct-2-ulosonate:(KDO)-lipid IVA 3-deoxy-D-manno-oct-2-ulosonate transferase (rxn03439_c0), EC 2.4.99.13
   CMP-KDO + KDO-lipid IV(A) => CMP + H+ + kdo2-lipid iva  (cytosol)

6. Endotoxin Synthesis (lauroyl transferase) (rxn06865_c0), EC 2.3.1.-, 2.3.1.241
   kdo2-lipid iva + Dodecanoyl-ACP => Lauroyl-KDO2-lipid IV(A) + ACP  (cytosol)
   Genes: AV650_RS27470 and AV650_RS18450 and AV650_RS00640 and AV650_RS14530

7. Endotoxin Synthesis (myristoyl transferase) (rxn06848_c0), EC 2.3.1.-
   Lauroyl-KDO2-lipid IV(A) + Myristoyl-ACP => kdo2-lipid a + ACP  (cytosol)

8. (R)-3-Hydroxytetradecanoly-[acyl-carrier-protein]:UDP-N-acetyl-glucosamine 3-O-(3-hydroxytetradecanoyl)transferase (rxn06729_c0), EC 2.3.1.129
   UDP-N-acetylglucosamine + H+ + HMA => UDP-3-O-(beta-hydroxymyristoyl)-N-acetylglucosamine + ACP  (cytosol)
   Genes: AV650_RS12915 and AV650_RS24435

9. UDP-3-O-[(3R)-3-hydroxymyristoyl]-N-acetylglucosamine amidohydrolase (rxn03146_c0), EC 3.5.1.108
   H2O + UDP-3-O-(beta-hydroxymyristoyl)-N-acetylglucosamine <=> Acetate + UDP-3-O-(beta-hydroxymyristoyl)-D-glucosamine  (cytosol)
   Genes: AV650_RS07650

10. (3R)-3-hydroxymyristoyl-[acyl-carrier protein]:UDP-3-O-[(3R)-3-hydroxymyristoyl]-alpha-D-glucosamine N-acetyltransferase (rxn06723_c0), EC 2.3.1.191
   UDP-3-O-(beta-hydroxymyristoyl)-D-glucosamine + HMA => UDP-2,3-bis(3-hydroxytetradecanoyl)glucosamine + ACP  (cytosol)
   Genes: AV650_RS24445

11. UDP-2,3-bis(3-hydroxytetradecanoyl)glucosamine:2,3-bis-(3-hydroxytetradecanoyl)-alpha-D-glucosaminyl-1-phosphate 2,3-bis(3-hydroxytetradecanoyl)-glucosaminyltransferase (rxn03159_c0), EC 2.4.1.182
   UDP-2,3-bis(3-hydroxytetradecanoyl)glucosamine + Lipid X <=> UDP + Lipid A disaccharide  (cytosol)
   Genes: AV650_RS24430

12. ATP:2,3,2',3'-tetrakis(3-hydroxytetradecanoyl)-D-glucosaminyl-beta-D-1,6-glucosaminyl-alpha-phosphate 4-O'-phosphotransferase (rxn03181_c0), EC 2.7.1.130
   ATP + Lipid A disaccharide <=> ADP + H+ + Lipid IV(A)  (cytosol)
   Genes: AV650_RS13290

13. UDP-2,3-bis[(3R)-3-hydroxymyristoyl]-alpha-D-glucosamine 2,3-bis[(3R)-3-hydroxymyristoyl]-beta-D-glucosaminyl 1-phosphate phosphohydrolase (rxn03130_c0), EC 3.6.1.54
   H2O + UDP-2,3-bis(3-hydroxytetradecanoyl)glucosamine => 2 H+ + UMP + Lipid X  (cytosol)
   Genes: AV650_RS10265

14. D-glycero-beta-D-manno-heptose-7-phosphate aldose-ketose-isomerase (rxn03917_c0), EC 5.3.1.28
   Sedoheptulose7-phosphate => D-Glycero-D-manno-heptose7-phosphate  (cytosol)

15. ATP:D-glycero-beta-D-manno-heptose 7-phosphate 1-phosphotransferase (rxn03918_c0), EC 2.7.1.167
   ATP + D-Glycero-D-manno-heptose7-phosphate => ADP + H+ + D-Glycero-D-manno-heptose1-7-bisphosphate  (cytosol)

16. D-glycero-beta-D-manno-heptose 1,7-bisphosphate 7-phosphohydrolase (rxn03919_c0), EC 3.1.3.82
   H2O + D-Glycero-D-manno-heptose1-7-bisphosphate => Phosphate + D-Glycero-D-manno-heptose1-phosphate  (cytosol)
   Genes: AV650_RS24310

17. ATP:D-glycero-beta-D-manno-heptose 1-phosphate adenylyltransferase (rxn03916_c0), EC 2.7.7.70
   ATP + D-Glycero-D-manno-heptose1-phosphate => PPi + ADP-D-glycero-D-manno-heptose  (cytosol)

18. ADP-D-glycero-D-manno-heptose 6-epimerase (rxn03511_c0), EC 5.1.3.20
   ADP-D-glycero-D-manno-heptose <=> ADP-L-glycero-D-manno-heptose  (cytosol)
   Genes: AV650_RS03580